One subsystem of Path2Models BMID000000142141, a genome-scale metabolic model of Klebsiella pneumoniae subsp. pneumoniae 1084: 25 reactions and 18 genes.
The model assigns no subsystems; reactions are grouped by the KEGG pathway of their KEGG reaction, so a group may be only a fragment of its pathway. Arrows are two-way because the pipeline did not curate directions.

- H(+) + NADH(2-) + folate <=> dihydrofolate(2-) + NAD(+) in the intracellular. dihydrofolate:NAD+ oxidoreductase (EC 1.5.1.3), encoded by A79E_4256.
- H(+) + NADH(2-) + dihydrofolate(2-) <=> (6S)-5,6,7,8-tetrahydrofolate + NAD(+) in the intracellular. 5,6,7,8-tetrahydrofolate:NAD+ oxidoreductase (EC 1.5.1.3), encoded by A79E_2714 or A79E_4256.
- 2 H(+) + 2 NADH(2-) + folate <=> (6S)-5,6,7,8-tetrahydrofolate + 2 NAD(+) in the intracellular. 5,6,7,8-tetrahydrofolate:NAD+ oxidoreductase (EC 1.5.1.3), encoded by A79E_4256.
- H(+) + dihydrofolate(2-) + NADPH <=> NADP(+) + (6S)-5,6,7,8-tetrahydrofolate in the intracellular. 5,6,7,8-tetrahydrofolate:NADP+ oxidoreductase (EC 1.5.1.3), encoded by A79E_2714 or A79E_4256.
- H(+) + NADPH + folate <=> dihydrofolate(2-) + NADP(+) in the intracellular. dihydrofolate:NADP+ oxidoreductase (EC 1.5.1.3), encoded by A79E_4256.
- H(+) + dihydrofolate(2-) + ADP + phosphate <=> ATP + L-glutamate + 7,8-dihydropteroate in the intracellular. 7,8-dihydropteroate:L-glutamate ligase (ADP-forming) (EC 6.3.2.12, 6.3.2.17), encoded by A79E_1395.
- chorismate(2-) + L-glutamine zwitterion <=> 4-amino-4-deoxychorismate(1-) + L-glutamate in the intracellular. chorismate:L-glutamine aminotransferase (EC 2.6.1.85), encoded by A79E_0365 or A79E_1905.
- H(+) + pyruvate + 4-aminobenzoate <=> 4-amino-4-deoxychorismate(1-) in the intracellular. 4-amino-4-deoxychorismate pyruvate-lyase (EC 4.1.3.38), encoded by A79E_3136.
- Tetrahydrofolyl-[Glu](n) + ATP + L-glutamate <=> Tetrahydrofolyl-[Glu](n) + ADP + phosphate in the intracellular. Tetrahydrofolyl-[Glu](n):L-glutamate gamma-ligase (ADP-forming) (EC 6.3.2.17), encoded by A79E_1395.
- ATP + (6S)-5,6,7,8-tetrahydrofolate + L-glutamate <=> a tetrahydrofolate-glutamate + ADP + phosphate in the intracellular. Tetrahydrofolate:L-glutamate gamma-ligase (ADP-forming) (EC 6.3.2.17), encoded by A79E_1395.
- 2 H(+) + 2 NADPH + folate <=> 2 NADP(+) + (6S)-5,6,7,8-tetrahydrofolate in the intracellular. 5,6,7,8-tetrahydrofolate:NADP+ oxidoreductase (EC 1.5.1.3), encoded by A79E_4256.
- 3 H(+) + 7-cyano-7-deazaguanine + 2 NADPH <=> 7-ammoniomethyl-7-deazaguanine + 2 NADP(+) in the intracellular. 7-aminomethyl-7-carbaguanine:NADP+ oxidoreductase (EC 1.7.1.13), encoded by A79E_0960.
- H(+) + 2-Amino-4-hydroxy-6-hydroxymethyl-7,8-dihydropteridine diphosphate + AMP <=> ATP + 2-amino-6-(hydroxymethyl)-7,8-dihydropteridin-4-ol in the intracellular. ATP:2-amino-4-hydroxy-6-hydroxymethyl-7,8-dihydropteridine 6'-pyrophosphotransferase (EC 2.7.6.3), encoded by A79E_4154.
- 7,8-dihydroneopterin <=> glycolaldehyde + 2-amino-6-(hydroxymethyl)-7,8-dihydropteridin-4-ol in the intracellular. 2-amino-4-hydroxy-6-(D-erythro-1,2,3-trihydroxypropyl)-7,8-dihydropteridine glycolaldehyde-lyase (EC 4.1.2.25), encoded by A79E_0659.
- H(+) + H2O + GTP <=> Formamidopyrimidine nucleoside triphosphate in the intracellular. GTP 8,9-hydrolase (EC 3.5.4.16), encoded by A79E_1512.
- H2O + Formamidopyrimidine nucleoside triphosphate <=> 2 H(+) + formate + triaminopyrimidine triphosphate in the intracellular. formamidopyrimidine nucleoside triphosphate amidohydrolase (EC 3.5.4.16), encoded by A79E_1512.
- H(+) + triaminopyrimidine triphosphate <=> 2,5-Diamino-6-(5'-triphosphoryl-3',4'-trihydroxy-2'-oxopentyl)- amino-4-oxopyrimidine in the intracellular. 2,5-Diaminopyrimidine nucleoside triphosphate mutase (EC 3.5.4.16), encoded by A79E_1512.
- H(+) + H2O + 7,8-dihydroneopterin 3'-triphosphate(4-) <=> 2,5-Diamino-6-(5'-triphosphoryl-3',4'-trihydroxy-2'-oxopentyl)- amino-4-oxopyrimidine in the intracellular. 2-Amino-4-hydroxy-6-(erythro-1,2,3-trihydroxypropyl) dihydropteridine triphosphate hydrolase (EC 3.5.4.16), encoded by A79E_1512.
- H2O + GTP <=> diphosphate(3-) + cyclic pyranopterin monophosphate hydrate in the intracellular. GTP 8,9-lyase (cyclic pyranopterin monophosphate-forming) (EC 4.1.99.18), encoded by A79E_3430 or A79E_3432.
- cyclic pyranopterin monophosphate hydrate + 2 a sulfur acceptor <=> Molybdopterin in the intracellular. R09395, encoded by A79E_3428 or A79E_3429.
- H(+) + H2O + 7-cyano-7-deazaguanine + ADP + phosphate <=> NH4(+) + ATP + 7-carboxy-7-deazaguanine in the intracellular. 7-carboxy-7-carbaguanine:ammonia ligase (ADP-forming) (EC 6.3.4.20), encoded by A79E_3877.
- H(+) + 6-carboxy-5,6,7,8-tetrahydropterin <=> NH4(+) + 7-carboxy-7-deazaguanine in the intracellular. 6-carboxy-5,6,7,8-tetrahydropterin ammonia-lyase (EC 4.3.99.3), encoded by A79E_0977.
- 3 H2O + 7,8-dihydroneopterin 3'-triphosphate(4-) <=> 2 H(+) + 3 phosphate + 7,8-dihydroneopterin in the intracellular. 2-Amino-4-hydroxy-6-(erythro-1,2,3-trihydroxypropyl) dihydropteridine triphosphate phosphohydrolase (alkaline optimum) (EC 3.1.3.1), encoded by A79E_3958.
- H(+) + triphosphate(4-) + 6-pyruvoyl-5,6,7,8-tetrahydropterin <=> H(+) + 7,8-dihydroneopterin 3'-triphosphate(4-) in the intracellular. 2-amino-4-hydroxy-6-(erythro-1,2,3-trihydroxypropyl) dihydropteridine triphosphate lyase (EC 4.2.3.12), encoded by A79E_0978.
- H(+) + H2O + 7,8-dihydroneopterin 3'-triphosphate(4-) <=> 2 H(+) + 6-carboxy-5,6,7,8-tetrahydropterin + triphosphate(4-) + acetaldehyde in the intracellular. 7,8-dihydroneopterin 3'-triphosphate acetaldehyde-lyase (6-carboxy-5,6,7,8-tetrahydropterin and triphosphate-forming) (EC 4.1.2.50), encoded by A79E_0978.

Genes: A79E_2714, A79E_4256, A79E_0365, A79E_1905, A79E_3136, A79E_1395, A79E_4154, A79E_0659, A79E_1512, A79E_3958, A79E_0978, A79E_3430, A79E_3432, A79E_3428, A79E_3429, A79E_0977, A79E_3877, A79E_0960

Subsystem: Folate biosynthesis